One subsystem of Enterobacter-Hormaechei (paromita98/RECONSTRUCTION-OF-GENOME-SCALE-METABOLIC-MODEL), a genome-scale metabolic model of Enterobacter hormaechei: 15 reactions and 13 genes.

1. carbonate hydro-lyase (carbon-dioxide-forming), EC 4.2.1.1
   H+ + H2CO3 ⇌ H2O + CO2  (cytosol)
   Genes: NZ_CP035385_1_3276433_3274907 and NZ_CP035385_1_3280830_3279862 and NZ_CP035385_1_3286599_3285445

2. (S)-Malate:NADP+ oxidoreductase(oxaloacetate-decarboxylating), EC 1.1.1.40
   NADP + L-Malate → CO2 + Pyruvate + NADPH  (cytosol)
   Genes: NZ_CP035385_1_3387697_3386489

3. ATP:pyruvate,phosphate phosphotransferase, EC 2.7.9.1
   Phosphate + Pyruvate + ATP → PPi + 2 H+ + AMP + Phosphoenolpyruvate  (cytosol)

4. ATP:oxaloacetate carboxy-lyase (transphosphorylating;phosphoenolpyruvate-forming), EC 4.1.1.49
   ATP + Oxaloacetate ⇌ CO2 + ADP + Phosphoenolpyruvate  (cytosol)
   Genes: NZ_CP035385_1_4425533_4427122

5. phosphate:oxaloacetate carboxy-lyase (adding phosphate;phosphoenolpyruvate-forming), EC 4.1.1.31
   H2O + CO2 + Phosphoenolpyruvate → Phosphate + H+ + Oxaloacetate  (cytosol)
   Genes: NZ_CP035385_1_4698181_4700829

6. oxaloacetate carboxy-lyase (pyruvate-forming), EC 1.1.1.38
   H+ + Oxaloacetate → CO2 + Pyruvate  (cytosol)
   Genes: NZ_CP035385_1_2419401_2421095 or NZ_CP035385_1_2836616_2835981 or NZ_CP035385_1_3387697_3386489

7. L-Alanine:2-oxoglutarate aminotransferase, EC 2.6.1.2
   2-Oxoglutarate + L-Alanine ⇌ Pyruvate + L-Glutamate  (cytosol)
   Genes: NZ_CP035385_1_3290971_3292182

8. L-Aspartate:2-oxoglutarate aminotransferase, EC 2.6.1.1
   2-Oxoglutarate + L-Aspartate ⇌ L-Glutamate + Oxaloacetate  (cytosol)
   Genes: NZ_CP035385_1_1581564_1580377 or NZ_CP035385_1_326841_328031

9. L-Phenylalanine:2-oxoglutarate aminotransferase, EC 2.6.1.57
   2-Oxoglutarate + L-Phenylalanine ⇌ L-Glutamate + Phenylpyruvate  (cytosol)
   Genes: NZ_CP035385_1_1581564_1580377 or NZ_CP035385_1_326841_328031

10. L-Tyrosine:2-oxoglutarate aminotransferase, EC 2.6.1.57
   2-Oxoglutarate + L-Tyrosine ⇌ L-Glutamate + p-hydroxyphenylpyruvate  (cytosol)
   Genes: NZ_CP035385_1_1581564_1580377 or NZ_CP035385_1_326841_328031

11. L-Cysteine:2-oxoglutarate aminotransferase, EC 2.6.1.3
   2-Oxoglutarate + L-Cysteine ⇌ L-Glutamate + Mercaptopyruvate  (cytosol)
   Genes: NZ_CP035385_1_1581564_1580377 or NZ_CP035385_1_326841_328031

12. L-Cysteate:2-oxoglutarate aminotransferase, EC 2.6.1.1
   2-Oxoglutarate + L-Cysteate ⇌ L-Glutamate + 3-Sulfopyruvate  (cytosol)
   Genes: NZ_CP035385_1_1581564_1580377 or NZ_CP035385_1_326841_328031

13. 3-Sulfino-L-alanine:2-oxoglutarate aminotransferase, EC 2.6.1.1
   2-Oxoglutarate + 3-Sulfinoalanine ⇌ L-Glutamate + 3-Sulfinopyruvate  (cytosol)
   Genes: NZ_CP035385_1_1581564_1580377 or NZ_CP035385_1_326841_328031

14. L-erythro-4-Hydroxyglutamate:2-oxoglutarate aminotransferase, EC 2.6.1.1
   2-Oxoglutarate + (2S,4R)-2-amino-4-hydroxypentanedioate ⇌ L-Glutamate + (2R)-2-hydroxy-4-oxopentanedioate  (cytosol)
   Genes: NZ_CP035385_1_1581564_1580377 or NZ_CP035385_1_326841_328031 or NZ_CP035385_1_4185673_4184906 or NZ_CP035385_1_587005_586262

15. (S)-Malate:NADP+ oxidoreductase, EC 1.1.1.82
   NADP + L-Malate ⇌ H+ + NADPH + Oxaloacetate  (cytosol)

Subsystem: C4 photosynthetic carbon assimilation cycle, PEPCK type